One subsystem of Model Exported from COBRA Toolbox (emilpaulitz/PCM), a genome-scale metabolic model of Arabidopsis thaliana: 6 reactions and 6 genes.

reaction | equation | compartment | EC | gene rule | PMID
9alpha-copalyl-diphosphate lyase (decyclizing) | 3 H+, proton + Geranylgeranyl_diphosphate => 9alpha-Copalyl diphosphate | chloroplast | 5.5.1.14 | Os04g0178300 | -
9alpha-copalyl-diphosphate diphosphate-lyase (9beta-pimara-7,15-diene-forming) | 9alpha-Copalyl diphosphate => Diphosphate, Pyrophosphate + 3 H+, proton + 9beta-Pimara-7,15-diene | chloroplast | 4.2.3.35 | Os04g0179700 | -
ent-copalyl-diphosphate lyase | 3 H+, proton + Geranylgeranyl_diphosphate => ent-Copalyl diphosphate | chloroplast | 5.5.1.13 | GA1 | -
ent-copalyl-diphosphate diphosphate-lyase [ent-sandaracopimara-8(14),15-diene-forming] | ent-Copalyl diphosphate => Diphosphate, Pyrophosphate + 3 H+, proton + (+)-Sandaracopimaradiene | chloroplast | 4.2.3.29 | Os12g0491800 | -
ent-copalyl-diphosphate diphosphate-lyase (cyclizing, ent-isokaurene-forming) | ent-Copalyl diphosphate => Diphosphate, Pyrophosphate + 3 H+, proton + ent-Isokaurene | chloroplast | 4.2.3.103 | Pp1s130_5V6.1 | -
ent-copalyl-diphosphate diphosphate-lyase | ent-Copalyl diphosphate => Diphosphate, Pyrophosphate + 3 H+, proton + ent-Kaurene | chloroplast | 4.2.3.19 | GA2 | -

Subsystem: Diterpenoid biosynthesis